Pantoea.dispersa_7_model (LanCong07/maize): Transport, Inner Membrane
Organism: Pantoea dispersa
8 reactions and 1 gene.
The model file names no subsystems; reactions are grouped by the subsystem or pathway that their identifiers have in BiGG, VMH, KEGG or MetaCyc, so a group may be only a fragment of its pathway.

1. Aminoimidazole riboside facilitated transport periplasm (AIRStpp)
   Aminoimidazole-riboside [periplasm] <-> Aminoimidazole-riboside [cytosol]

2. D-alanyl-D-alanine (DalaDala) transport via ABC system (periplasm) (ALAALAabcpp)
   D-Alanyl-D-alanine [periplasm] + ATP [cytosol] + H2O [cytosol] -> ADP [cytosol] + D-Alanyl-D-alanine [cytosol] + H+ [cytosol] + Phosphate [cytosol]

3. CO2 transporter via diffusion (periplasm) (CO2tpp)
   CO2 [periplasm] <-> CO2 [cytosol]
   Genes: none (spontaneous)

4. D-alanine transport via ABC peptide transporter (DALAabcpp)
   D-Alanine [periplasm] + ATP [cytosol] + H2O [cytosol] -> ADP [cytosol] + D-Alanine [cytosol] + H+ [cytosol] + Phosphate [cytosol]

5. 1-deoxy-d-xyluose transport (DXYLUDtpp)
   1-deoxy-D-xylulose [periplasm] + H+ [periplasm] -> 1-deoxy-D-xylulose [cytosol] + H+ [cytosol]

6. Formate transport via diffusion (cytoplasm to periplasm) (FORtppi)
   Formate [cytosol] -> Formate [periplasm]

7. H2O transport via diffusion (periplasm) (H2Otpp)
   H2O [periplasm] <-> H2O [cytosol]
   Genes: none (spontaneous)

8. Indole transport via proton symport, irreversible (periplasm) (INDOLEt2pp)
   H+ [periplasm] + Indole [periplasm] -> H+ [cytosol] + Indole [cytosol]
   Genes: bin1_fa_12